Transport in Staphylococcus xylosus
Subsystem of KBase model GCF_000706685.1, a genome-scale metabolic model of Staphylococcus xylosus. It holds 87 reactions and 86 genes.
The model file names no subsystems; reactions are grouped by the subsystem or pathway that their identifiers have in BiGG, VMH, KEGG or MetaCyc, so a group may be only a fragment of its pathway.

1. ADNt2r (rxn05318_c0)
   H+ [extracellular space] + Adenosine [extracellular space] ⇌ H+ [cytosol] + Adenosine [cytosol]
   Genes: BE24_RS00020

2. Transport of dicarboxylates, extracellular (rxn05561_c0), EC 2.A.56.-.-
   H+ [extracellular space] + Fumarate [extracellular space] ⇌ H+ [cytosol] + Fumarate [cytosol]
   Genes: BE24_RS00320

3. Transport of succinate, extracellular (rxn05654_c0), EC 2.A.56.-.-
   Succinate [extracellular space] + H+ [extracellular space] ⇌ Succinate [cytosol] + H+ [cytosol]
   Genes: BE24_RS00320

4. L-methionine R-oxide transport via ABC system (rxn05614_c0)
   H2O [cytosol] + ATP [cytosol] + L-methionine R-oxide [extracellular space] → ADP [cytosol] + Phosphate [cytosol] + H+ [cytosol] + L-methionine R-oxide [cytosol]
   Genes: BE24_RS01840 and BE24_RS01835 and BE24_RS10410

5. Lead (Pb+2) ABC transporter (rxn10344_c0)
   H2O [cytosol] + ATP [cytosol] + Pb [cytosol] → ADP [cytosol] + Phosphate [cytosol] + H+ [cytosol] + Pb [extracellular space]
   Genes: BE24_RS10140 and BE24_RS11680

6. glycine transport in/out via proton symport (rxn05582_c0), EC 2.A.3.1.-
   Glycine [extracellular space] + H+ [extracellular space] ⇌ Glycine [cytosol] + H+ [cytosol]
   Genes: BE24_RS00420 and BE24_RS10190 and BE24_RS05850

7. arsenobetaine transport in via proton symport (rxn05505_c0)
   H+ [extracellular space] + ARSENOBETAINE [extracellular space] ⇌ H+ [cytosol] + ARSENOBETAINE [cytosol]
   Genes: BE24_RS03885 and BE24_RS08170

8. oligopeptide-transporting ATPase (rxn05542_c0), EC 3.6.3.23, 3.A.1.5.-
   H2O [cytosol] + ATP [cytosol] + L-alanylglycine [extracellular space] → ADP [cytosol] + Phosphate [cytosol] + H+ [cytosol] + L-alanylglycine [cytosol]
   Genes: BE24_RS02220 or BE24_RS02210 or BE24_RS02215 or BE24_RS11365 or BE24_RS10285

9. deoxyuridine transport in via proton symport (rxn09685_c0)
   H+ [extracellular space] + Deoxyuridine [extracellular space] ⇌ H+ [cytosol] + Deoxyuridine [cytosol]
   Genes: BE24_RS00020

10. Dipeptide transport via ABC system (ala-thr) (rxn05545_c0), EC 3.A.1.5.-
   H2O [cytosol] + ATP [cytosol] + ala-L-Thr-L [extracellular space] → ADP [cytosol] + Phosphate [cytosol] + H+ [cytosol] + ala-L-Thr-L [cytosol]
   Genes: BE24_RS02220 or BE24_RS02210 or BE24_RS02215 or BE24_RS11365 or BE24_RS10285

11. phosphate ABC transporter permease protein (rxn11268_c0)
   PPi [cytosol] + H+ [cytosol] → PPi [extracellular space] + H+ [extracellular space]
   Genes: BE24_RS01020

12. Dipeptide transport via ABC system (ala-glu) (rxn05541_c0), EC 3.A.1.5.-
   H2O [cytosol] + ATP [cytosol] + ala-L-glu-L [extracellular space] → ADP [cytosol] + Phosphate [cytosol] + H+ [cytosol] + ala-L-glu-L [cytosol]
   Genes: BE24_RS02220 or BE24_RS02210 or BE24_RS02215 or BE24_RS11365 or BE24_RS10285

13. salicin transport via PEP:Pyr PTS (rxn05647_c0)
   Phosphoenolpyruvate [cytosol] + Salicin [extracellular space] ⇌ Pyruvate [cytosol] + Salicin-6P [cytosol]
   Genes: BE24_RS02625 and BE24_RS09195

14. INSt2r (rxn05316_c0)
   H+ [extracellular space] + Inosine [extracellular space] ⇌ H+ [cytosol] + Inosine [cytosol]
   Genes: BE24_RS00020

15. Transport of cytidine, extracellular (rxn05198_c0)
   H+ [extracellular space] + Cytidine [extracellular space] ⇌ H+ [cytosol] + Cytidine [cytosol]
   Genes: BE24_RS00020

16. glycerol-3-phosphate transport in via proton symport (rxn05578_c0)
   H+ [extracellular space] + Glycerol-3-phosphate [extracellular space] ⇌ H+ [cytosol] + Glycerol-3-phosphate [cytosol]
   Genes: BE24_RS12085

17. Transport of thymidine, extracellular (rxn05200_c0)
   H+ [extracellular space] + Thymidine [extracellular space] ⇌ H+ [cytosol] + Thymidine [cytosol]
   Genes: BE24_RS00020

18. Branched chain amino acid:H+ symporter (Leucine) (rxn05243_c0)
   H+ [extracellular space] + L-Leucine [extracellular space] ⇌ H+ [cytosol] + L-Leucine [cytosol]
   Genes: BE24_RS04215 and BE24_RS13145

19. oligopeptide-transporting ATPase (rxn05539_c0), EC 3.6.3.23, 3.A.1.5.-
   H2O [cytosol] + ATP [cytosol] + Cys-Gly [extracellular space] → ADP [cytosol] + Phosphate [cytosol] + H+ [cytosol] + Cys-Gly [cytosol]
   Genes: BE24_RS02220 or BE24_RS02210 or BE24_RS02215 or BE24_RS11365 or BE24_RS10285

20. oligopeptide-transporting ATPase (rxn05535_c0), EC 3.6.3.23, 3.A.1.5.-
   H2O [cytosol] + ATP [cytosol] + Gly-Met [extracellular space] → ADP [cytosol] + Phosphate [cytosol] + H+ [cytosol] + Gly-Met [cytosol]
   Genes: BE24_RS02220 or BE24_RS02210 or BE24_RS02215 or BE24_RS11365 or BE24_RS10285

21. cytochrome oxidase bo3 (ubiquinol-8: 2.5 protons) (rxn10113_c0)
   0.5 O2 [cytosol] + 2.5 H+ [cytosol] + Ubiquinol-8 [cytosol] → H2O [cytosol] + 2.5 H+ [extracellular space] + Ubiquinone-8 [cytosol]
   Genes: (BE24_RS02635 and BE24_RS02640) or BE24_RS02905 or (BE24_RS02505 and BE24_RS01140 and BE24_RS02500 and BE24_RS02515 and BE24_RS02510 and BE24_RS01145)

22. Transport of deoxyadenosine, extracellular (rxn05317_c0)
   H+ [extracellular space] + Deoxyadenosine [extracellular space] ⇌ H+ [cytosol] + Deoxyadenosine [cytosol]
   Genes: BE24_RS00020

23. Choline ABC transport (rxn05184_c0)
   H2O [cytosol] + ATP [cytosol] + Choline sulfate [extracellular space] → ADP [cytosol] + Phosphate [cytosol] + H+ [cytosol] + Choline sulfate [cytosol]
   Genes: BE24_RS09385 and BE24_RS09380 and BE24_RS09390 and BE24_RS06235

24. oligopeptide-transporting ATPase (rxn05533_c0), EC 3.6.3.23, 3.A.1.5.-
   H2O [cytosol] + ATP [cytosol] + ala-L-asp-L [extracellular space] → ADP [cytosol] + Phosphate [cytosol] + H+ [cytosol] + ala-L-asp-L [cytosol]
   Genes: BE24_RS02220 or BE24_RS02210 or BE24_RS02215 or BE24_RS11365 or BE24_RS10285

25. Transport of deoxycytidine, extracellular (rxn05205_c0)
   H+ [extracellular space] + Deoxycytidine [extracellular space] ⇌ H+ [cytosol] + Deoxycytidine [cytosol]
   Genes: BE24_RS00020

26. Branched chain amino acid:H+ symporter (Isoleucine) (rxn05244_c0)
   H+ [extracellular space] + L-Isoleucine [extracellular space] ⇌ H+ [cytosol] + L-Isoleucine [cytosol]
   Genes: BE24_RS04215 and BE24_RS13145

27. melibiose transport in via symport (rxn05612_c0)
   H+ [extracellular space] + Melibiose [extracellular space] ⇌ H+ [cytosol] + Melibiose [cytosol]
   Genes: BE24_RS12535 and BE24_RS11305

28. Gly-Phe ABC transporters (rxn12850_c0), EC 3.A.1.5.-
   H2O [cytosol] + ATP [cytosol] + Gly-Phe [extracellular space] → ADP [cytosol] + Phosphate [cytosol] + H+ [cytosol] + Gly-Phe [cytosol]
   Genes: BE24_RS02220 or BE24_RS02210 or BE24_RS02215 or BE24_RS11365 or BE24_RS10285

29. D-serine transport via proton symport (rxn05649_c0), EC 2.A.3.1.-
   H+ [extracellular space] + D-Serine [extracellular space] ⇌ H+ [cytosol] + D-Serine [cytosol]
   Genes: BE24_RS00420 and BE24_RS10190 and BE24_RS05850

30. SERt2 (rxn05307_c0), EC 2.A.42.-.-
   L-Serine [extracellular space] + H+ [extracellular space] ⇌ L-Serine [cytosol] + H+ [cytosol]
   Genes: BE24_RS00420 and BE24_RS10190 and BE24_RS05850

31. ferrichrome transport via ABC system (rxn05188_c0)
   H2O [cytosol] + ATP [cytosol] + Ferrichrome [extracellular space] → ADP [cytosol] + Phosphate [cytosol] + H+ [cytosol] + Ferrichrome [cytosol]
   Genes: (BE24_RS01380 and BE24_RS01385 and BE24_RS01390 and BE24_RS01395) or BE24_RS00960 or (BE24_RS08120 and BE24_RS08125) or BE24_RS08130

32. Aspartate-H+ symport (rxn05217_c0)
   L-Aspartate [extracellular space] + H+ [extracellular space] ⇌ L-Aspartate [cytosol] + H+ [cytosol]
   Genes: BE24_RS12945

33. L-alanine transport in via proton symport (rxn05496_c0)
   L-Alanine [extracellular space] + H+ [extracellular space] ⇌ L-Alanine [cytosol] + H+ [cytosol]
   Genes: BE24_RS03920

34. Alanine-Sodium symporter (rxn05215_c0)
   L-Alanine [extracellular space] + Na+ [extracellular space] ⇌ L-Alanine [cytosol] + Na+ [cytosol]
   Genes: BE24_RS02310

35. Butyro-betaine ABC transport (rxn05193_c0)
   H2O [cytosol] + ATP [cytosol] + Butyro-betaine [extracellular space] → ADP [cytosol] + Phosphate [cytosol] + H+ [cytosol] + Butyro-betaine [cytosol]
   Genes: BE24_RS01320

36. Gly-Cys ABC transporters (rxn12848_c0), EC 3.A.1.5.-
   H2O [cytosol] + ATP [cytosol] + Gly-Cys [extracellular space] → ADP [cytosol] + Phosphate [cytosol] + H+ [cytosol] + Gly-Cys [cytosol]
   Genes: BE24_RS02220 or BE24_RS02210 or BE24_RS02215 or BE24_RS11365 or BE24_RS10285

37. deoxyguanosine transport in via proton symport (rxn09688_c0)
   H+ [extracellular space] + Deoxyguanosine [extracellular space] ⇌ H+ [cytosol] + Deoxyguanosine [cytosol]
   Genes: BE24_RS00020

38. Xanthine ion-coupled transport (rxn05202_c0), EC 2.A.40.-.-
   H+ [extracellular space] + XAN [extracellular space] ⇌ H+ [cytosol] + XAN [cytosol]
   Genes: BE24_RS12830

39. oligopeptide-transporting ATPase (rxn05547_c0), EC 3.6.3.23, 3.A.1.5.-
   H2O [cytosol] + ATP [cytosol] + Gly-Gln [extracellular space] → ADP [cytosol] + Phosphate [cytosol] + H+ [cytosol] + Gly-Gln [cytosol]
   Genes: BE24_RS02220 or BE24_RS02210 or BE24_RS02215 or BE24_RS11365 or BE24_RS10285

40. allantoin transport in via proton symport (rxn05682_c0)
   H+ [extracellular space] + Allantoin [extracellular space] ⇌ H+ [cytosol] + Allantoin [cytosol]
   Genes: BE24_RS12975

41. riboflavin transport in via proton symport (rxn05645_c0)
   H+ [extracellular space] + Riboflavin [extracellular space] ⇌ H+ [cytosol] + Riboflavin [cytosol]
   Genes: BE24_RS04615

42. deoxyinosine transport in via proton symport (rxn09687_c0)
   H+ [extracellular space] + Deoxyinosine [extracellular space] ⇌ H+ [cytosol] + Deoxyinosine [cytosol]
   Genes: BE24_RS00020

43. iron (III) dicitrate transport via ABC system (rxn05557_c0)
   H2O [cytosol] + ATP [cytosol] + 2 Citrate [extracellular space] + fe3 [extracellular space] → ADP [cytosol] + Phosphate [cytosol] + H+ [cytosol] + 2 Citrate [cytosol] + fe3 [cytosol]
   Genes: BE24_RS00770

44. ammonium transport out via K+ antiport (rxn10868_c0)
   NH3 [extracellular space] + K+ [cytosol] ⇌ NH3 [cytosol] + K+ [extracellular space]
   Genes: BE24_RS13190

45. Heme transport via ABC system (rxn05148_c0)
   H2O [cytosol] + ATP [cytosol] + Heme [extracellular space] → ADP [cytosol] + Phosphate [cytosol] + Heme [cytosol] + H+ [cytosol]
   Genes: BE24_RS08120 and BE24_RS08130 and BE24_RS08125

46. D-alanine transport via proton symport (rxn05494_c0), EC 2.A.3.1.-
   H+ [extracellular space] + D-Alanine [extracellular space] ⇌ H+ [cytosol] + D-Alanine [cytosol]
   Genes: (BE24_RS00420 and BE24_RS10190 and BE24_RS05850) or BE24_RS03920 or (BE24_RS00420 and BE24_RS10190 and BE24_RS05850)

47. Na+/malate symporter (rxn05207_c0)
   L-Malate [extracellular space] + Na+ [extracellular space] ⇌ L-Malate [cytosol] + Na+ [cytosol]
   Genes: BE24_RS09715

48. Maltose permease MAL31 (rxn05605_c0), EC 2.A.56.-.-
   H+ [extracellular space] + L-Malate [extracellular space] ⇌ H+ [cytosol] + L-Malate [cytosol]
   Genes: BE24_RS09715

49. monosaccharide-transporting ATPase (rxn05549_c0), EC 3.6.3.17
   H2O [cytosol] + ATP [cytosol] + Thyminose [extracellular space] → ADP [cytosol] + Phosphate [cytosol] + H+ [cytosol] + Thyminose [cytosol]
   Genes: BE24_RS03965 and BE24_RS03970 and BE24_RS03960 and BE24_RS03955

50. Arsenate transporter (rxn05506_c0)
   Arsenate [cytosol] → Arsenate [extracellular space]
   Genes: BE24_RS04290

51. Inorganic phosphate transporter (rxn05312_c0), EC 2.A.20.-.-
   Phosphate [cytosol] + H+ [cytosol] → Phosphate [extracellular space] + H+ [extracellular space]
   Genes: BE24_RS01020

52. Gly-Try ABC transporters (rxn12851_c0), EC 3.A.1.5.-
   H2O [cytosol] + ATP [cytosol] + Gly-Tyr [extracellular space] → ADP [cytosol] + Phosphate [cytosol] + H+ [cytosol] + Gly-Tyr [cytosol]
   Genes: BE24_RS02220 or BE24_RS02210 or BE24_RS02215 or BE24_RS11365 or BE24_RS10285

53. Proton sodium antiport (rxn05209_c0)
   H+ [cytosol] + Na+ [extracellular space] ⇌ H+ [extracellular space] + Na+ [cytosol]
   Genes: BE24_RS09705 or (BE24_RS00870 and BE24_RS09310 and BE24_RS02295) or (BE24_RS08600 and BE24_RS09985 and BE24_RS09310 and BE24_RS00870 and BE24_RS02295)

54. Glycine betaine transport via proton symport, reversible (rxn05579_c0), EC 2.A.1.6.-
   H+ [extracellular space] + BET [extracellular space] ⇌ H+ [cytosol] + BET [cytosol]
   Genes: BE24_RS03885 and BE24_RS08170

55. cobalt transport in/out via permease (no H+) (rxn10474_c0)
   Co2+ [cytosol] ⇌ Co2+ [extracellular space]
   Genes: BE24_RS09065 and BE24_RS08870

56. arsenobetaine transport in via ABC system (rxn05504_c0)
   H2O [cytosol] + ATP [cytosol] + ARSENOBETAINE [extracellular space] → ADP [cytosol] + Phosphate [cytosol] + H+ [cytosol] + ARSENOBETAINE [cytosol]
   Genes: BE24_RS01320

57. L-methionine S-oxide transport via ABC system (rxn05613_c0)
   H2O [cytosol] + ATP [cytosol] + L-Methionine S-oxide [extracellular space] → ADP [cytosol] + Phosphate [cytosol] + H+ [cytosol] + L-Methionine S-oxide [cytosol]
   Genes: BE24_RS01840 and BE24_RS01835 and BE24_RS10410

58. Transport of a-ketoglutarate, extracellular (rxn05493_c0), EC 2.A.1.6.-
   2-Oxoglutarate [extracellular space] + H+ [extracellular space] ⇌ 2-Oxoglutarate [cytosol] + H+ [cytosol]
   Genes: BE24_RS09715 or (BE24_RS00360 and BE24_RS10500)

59. oligopeptide-transporting ATPase (rxn05544_c0), EC 3.6.3.23, 3.A.1.5.-
   H2O [cytosol] + ATP [cytosol] + Ala-Leu [extracellular space] → ADP [cytosol] + Phosphate [cytosol] + H+ [cytosol] + Ala-Leu [cytosol]
   Genes: BE24_RS02220 or BE24_RS02210 or BE24_RS02215 or BE24_RS11365 or BE24_RS10285

60. oligopeptide-transporting ATPase (rxn05537_c0), EC 3.6.3.23
   H2O [cytosol] + ATP [cytosol] + gly-asp-L [extracellular space] → ADP [cytosol] + Phosphate [cytosol] + H+ [cytosol] + gly-asp-L [cytosol]
   Genes: BE24_RS02220 or BE24_RS02210 or BE24_RS02215 or BE24_RS11365 or BE24_RS10285

61. Fe(III)dicitrate-ABC transport (rxn05189_c0), EC 3.6.3.34, 7.2.2.r
   H2O [cytosol] + ATP [cytosol] + Fe(III)dicitrate [extracellular space] → ADP [cytosol] + Phosphate [cytosol] + H+ [cytosol] + Fe(III)dicitrate [cytosol]
   Genes: BE24_RS00770

62. nitrate transport in via proton symport (rxn05627_c0)
   H+ [extracellular space] + Nitrate [extracellular space] ⇌ H+ [cytosol] + Nitrate [cytosol]
   Genes: BE24_RS09110

63. Dipeptide transport via ABC system (gly-pro-L) (rxn05538_c0), EC 3.A.1.5.-
   H2O [cytosol] + ATP [cytosol] + gly-pro-L [extracellular space] → ADP [cytosol] + Phosphate [cytosol] + H+ [cytosol] + gly-pro-L [cytosol]
   Genes: BE24_RS02220 or BE24_RS02210 or BE24_RS02215 or BE24_RS11365 or BE24_RS10285

64. sulfate transport in via proton symport (rxn05651_c0), EC 2.A.53.-.-
   Sulfate [extracellular space] + H+ [extracellular space] ⇌ Sulfate [cytosol] + H+ [cytosol]
   Genes: BE24_RS10135 and BE24_RS08780

65. D-ribose transport out via ABC system (rxn05644_c0), EC 3.A.1.2.-
   H2O [cytosol] + ATP [cytosol] + D-Ribose [cytosol] → ADP [cytosol] + Phosphate [cytosol] + H+ [cytosol] + D-Ribose [extracellular space]
   Genes: BE24_RS03965 and BE24_RS03970 and BE24_RS03960 and BE24_RS03955

66. Gly-Leu ABC transporters (rxn12849_c0), EC 3.A.1.5.-
   H2O [cytosol] + ATP [cytosol] + Gly-Leu [extracellular space] → ADP [cytosol] + Phosphate [cytosol] + H+ [cytosol] + Gly-Leu [cytosol]
   Genes: BE24_RS02220 or BE24_RS02210 or BE24_RS02215 or BE24_RS11365 or BE24_RS10285

67. Biotin ABC transporter (rxn05223_c0)
   H2O [cytosol] + ATP [cytosol] + BIOT [extracellular space] → ADP [cytosol] + Phosphate [cytosol] + H+ [cytosol] + BIOT [cytosol]
   Genes: BE24_RS08540

68. ABC-type manganese permease complex (rxn05149_c0), EC 3.6.3.35, 3.A.1.15.-, 7.2.2.c
   H2O [cytosol] + ATP [cytosol] + Mn2+ [extracellular space] → ADP [cytosol] + Phosphate [cytosol] + Mn2+ [cytosol] + H+ [cytosol]
   Genes: BE24_RS12225 and BE24_RS00875 and BE24_RS12220 and BE24_RS00880 and BE24_RS00885

69. O2 transport via diffusion (rxn05468_c0)
   O2 [extracellular space] ⇌ O2 [cytosol]

70. choline transport via proton symport (rxn09692_c0)
   H+ [extracellular space] + Choline [extracellular space] ⇌ H+ [cytosol] + Choline [cytosol]
   Genes: BE24_RS10625 and BE24_RS04210

71. Dipeptide transport via ABC system (gly-glu) (rxn05534_c0)
   H2O [cytosol] + ATP [cytosol] + gly-glu-L [extracellular space] → ADP [cytosol] + Phosphate [cytosol] + H+ [cytosol] + gly-glu-L [cytosol]
   Genes: BE24_RS02220 or BE24_RS02210 or BE24_RS02215 or BE24_RS11365 or BE24_RS10285

72. L-valine transport in via proton symport (rxn05669_c0)
   H+ [extracellular space] + L-Valine [extracellular space] ⇌ H+ [cytosol] + L-Valine [cytosol]
   Genes: BE24_RS04215 and BE24_RS13145

73. oligopeptide-transporting ATPase (rxn05540_c0), EC 3.6.3.23, 3.A.1.5.-
   H2O [cytosol] + ATP [cytosol] + Ala-Gln [extracellular space] → ADP [cytosol] + Phosphate [cytosol] + H+ [cytosol] + Ala-Gln [cytosol]
   Genes: BE24_RS02220 or BE24_RS02210 or BE24_RS02215 or BE24_RS11365 or BE24_RS10285

74. Uracil permease (rxn05197_c0), EC 2.A.40.-.-
   H+ [extracellular space] + Uracil [extracellular space] ⇌ H+ [cytosol] + Uracil [cytosol]
   Genes: BE24_RS03095

75. Dipeptide transport via ABC system (met-ala) (rxn05536_c0), EC 3.A.1.5.-
   H2O [cytosol] + ATP [cytosol] + met-L-ala-L [extracellular space] → ADP [cytosol] + Phosphate [cytosol] + H+ [cytosol] + met-L-ala-L [cytosol]
   Genes: BE24_RS02220 or BE24_RS02210 or BE24_RS02215 or BE24_RS11365 or BE24_RS10285

76. Dipeptide transport via ABC system (gly-asn) (rxn05546_c0), EC 3.A.1.5.-
   H2O [cytosol] + ATP [cytosol] + gly-asn-L [extracellular space] → ADP [cytosol] + Phosphate [cytosol] + H+ [cytosol] + gly-asn-L [cytosol]
   Genes: BE24_RS02220 or BE24_RS02210 or BE24_RS02215 or BE24_RS11365 or BE24_RS10285

77. oligopeptide-transporting ATPase (rxn05543_c0), EC 3.6.3.23, 3.A.1.5.-
   H2O [cytosol] + ATP [cytosol] + Ala-His [extracellular space] → ADP [cytosol] + Phosphate [cytosol] + H+ [cytosol] + Ala-His [cytosol]
   Genes: BE24_RS02220 or BE24_RS02210 or BE24_RS02215 or BE24_RS11365 or BE24_RS10285

78. Myo-inositol transporter 1 (rxn05593_c0)
   H+ [extracellular space] + L-Inositol [extracellular space] ⇌ H+ [cytosol] + L-Inositol [cytosol]
   Genes: BE24_RS08985

79. CO2 transporter via diffusion (rxn05467_c0)
   CO2 [extracellular space] ⇌ CO2 [cytosol]

80. transport of 4-hydroxybenzyl alcohol [extraorganism-cytosol](passive) (rxn12376_c0)
   4-Hydroxy-benzylalcohol [cytosol] → 4-Hydroxy-benzylalcohol [extracellular space]

81. chlorideion transport out via diffusion (rxn10473_c0)
   Cl- [extracellular space] → Cl- [cytosol]

82. Copper transport via ABC system (rxn10481_c0)
   H2O [cytosol] + ATP [cytosol] + Cu2+ [extracellular space] → ADP [cytosol] + Phosphate [cytosol] + Cu2+ [cytosol] + H+ [cytosol]
   Genes: BE24_RS10140 and BE24_RS11680

83. Copper-transporting ATPase (rxn05528_c0), EC 3.6.3.-, 3.6.3.4, 3.A.3.-.-
   H2O [cytosol] + ATP [cytosol] + Cu2+ [cytosol] → ADP [cytosol] + Phosphate [cytosol] + Cu2+ [extracellular space] + H+ [cytosol]
   Genes: BE24_RS10140 and BE24_RS11680

84. Mg2+-importing ATPase (rxn10571_c0), EC 3.6.3.2, 7.2.2.m
   H2O [cytosol] + ATP [cytosol] + Mg [extracellular space] → ADP [cytosol] + Phosphate [cytosol] + H+ [cytosol] + Mg [cytosol]

85. magnesium transport in/out via permease (no H+) (rxn05616_c0), EC 1.A.35.-.-
   Mg [cytosol] ⇌ Mg [extracellular space]
   Genes: BE24_RS09065 and BE24_RS08870

86. EX_pro_L_e (rxn10945_c0)
   L-Proline [cytosol] ⇌ L-Proline [extracellular space]
   Genes: BE24_RS00640 and BE24_RS10570

87. L-proline transport in via proton symport (rxn05638_c0)
   H+ [extracellular space] + L-Proline [extracellular space] ⇌ H+ [cytosol] + L-Proline [cytosol]
   Genes: BE24_RS00640 and BE24_RS10570